AGORA2 Staphylococcus aureus subsp aureus VRS10: Glutamate metabolism
Organism: Staphylococcus aureus subsp aureus VRS10
7 reactions and 8 genes.

1. 1-pyrroline-5-carboxylate dehydrogenase (P5CD), EC 1.5.1.12
   1-Pyrroline-5-carboxylate + 2 Water + Nicotinamide adenine dinucleotide -> L-glutamate + proton + Nicotinamide adenine dinucleotide - reduced  (cytosol)
   Genes: MQS_RS18160

2. Glutamine Synthetase (GLNS), EC 6.3.1.2
   ATP + L-glutamate + Ammonium -> ADP + L-glutamine + proton + hydrogenphosphate  (cytosol)
   Genes: 1116223.3.1202_18.peg

3. L-Glutamate:NADP+ oxidoreductase (transaminating) (GLUOX), EC 1.4.1.13
   2 L-glutamate + Nicotinamide adenine dinucleotide phosphate <-> 2-Oxoglutarate + L-glutamine + proton + Nicotinamide adenine dinucleotide phosphate - reduced  (cytosol)
   Genes: MQS_RS07640 and MQS_RS07645

4. D-alanine transaminase (ALATA_D), EC 2.6.1.21
   2-Oxoglutarate + D-alanine <-> D-Glutamate + Pyruvate  (cytosol)
   Genes: MQS_RS13990

5. glutamate racemase (GLUR), EC 5.1.1.3
   D-Glutamate <-> L-glutamate  (cytosol)
   Genes: 1116223.3.1039.peg

6. glutamate synthase (NADH2) (GLUSx), EC 1.4.1.13
   2-Oxoglutarate + L-glutamine + proton + Nicotinamide adenine dinucleotide - reduced -> 2 L-glutamate + Nicotinamide adenine dinucleotide  (cytosol)
   Genes: 1116223.3.434_1.peg or 1116223.3.435_2.peg

7. 1-pyrroline-5-carboxylate dehydrogenase (PUTA3), EC 1.5.1.12
   L-Glutamate 5-semialdehyde + Water + Nicotinamide adenine dinucleotide -> L-glutamate + 2 proton + Nicotinamide adenine dinucleotide - reduced  (cytosol)
   Genes: MQS_RS18160